Glutathione metabolism in Staphylococcus epidermidis NIH05003
Subsystem of AGORA2 Staphylococcus epidermidis NIH05003, a genome-scale metabolic model of Staphylococcus epidermidis NIH05003, version 2.01. It holds 10 reactions and 11 genes.

1. (5-Glutamyl)-peptide:amino-acid 5-glutamyltransferase (5GLUP5T1), EC 2.3.2.2
   L-3-Cyanoalanine + L-glutamate + proton <=> gamma-Glutamyl-beta-cyanoalanine + Water  (cytosol)
   Genes: EQW00_RS02240

2. (5-Glutamyl)-peptide:amino-acid 5-glutamyltransferase (5GLUP5T2), EC 2.3.2.2
   L-3-Cyanoalanine + L-glutamate + 2 proton => gamma-Glutamyl-3-aminopropiononitrile + Carbon dioxide + Water  (cytosol)
   Genes: EQW00_RS02240

3. Alanyl Aminopeptidase (Cys-Gly) (AMPTASECG), EC 3.4.11.1, 3.4.11.2, 3.4.11.23, 3.4.13.-, 3.4.13.18
   L-cysteinylglycine + Water => L-cysteine + Glycine  (cytosol)
   Genes: (map or HMPREF1388_RS01015) or HMPREF1388_RS09585 or HMPREF1388_RS06880

4. Gamma-Glutamylcysteine Synthetase (GLUCYS), EC 6.3.2.2
   ATP + L-cysteine + L-glutamate => ADP + gamma-L-Glutamyl-L-cysteine + proton + hydrogenphosphate  (cytosol)

5. Glutathione Synthetase (GTHS), EC 6.3.2.3
   ATP + gamma-L-Glutamyl-L-cysteine + Glycine => ADP + Reduced glutathione + proton + hydrogenphosphate  (cytosol)

6. glutathione:NADP+ oxidoreductase (CoA-acylating) (GLTNOR)
   Coenzyme A + Reduced glutathione + Nicotinamide adenine dinucleotide phosphate <=> CoA-glutathione + Nicotinamide adenine dinucleotide phosphate - reduced  (cytosol)
   Genes: WP_001829263.1 or WP_002486284.1 or HMPREF1388_RS09440

7. Glutathione: 15-HPETE oxidoreductase (GOR)
   15(S)-HPETE(1-) + 2 Reduced glutathione <=> Oxidized glutathione + Water + (15S)-15-Hydroxy-5,8,11-cis-13-trans-eicosatetraenoate  (cytosol)
   Genes: WP_002438004.1 or EQW00_RS07720

8. Glutathione Peroxidase (GTHP), EC 1.11.1.9
   2 Reduced glutathione + Hydrogen peroxide => Oxidized glutathione + 2 Water  (cytosol)
   Genes: (EQW00_RS07720 or WP_002438004.1) or (EQW00_RS07720 or WP_002438004.1)

9. Gamma-glutamyltransferase (GGTA), EC 2.3.2.2
   L-cysteinylglycine + L-glutamate => Reduced glutathione + Water  (cytosol)
   Genes: EQW00_RS02240

10. trypanothione:hydroperoxide oxidoreductase (TPTHOR)
   N1,N8-Bis(glutathionyl)spermidine + Hydroperoxide <=> Water + ROH + Trypanothione disulfide  (cytosol)
   Genes: bcp